Galactose metabolism in Lactobacillus animalis KCTC 3501 DSM 20602
Subsystem of EMBL GEMs Lactobacillus animalis KCTC 3501 DSM 20602, a genome-scale metabolic model of Lactobacillus animalis KCTC 3501 DSM 20602. It holds 4 reactions and 4 genes.
The model file names no subsystems; reactions are grouped by the subsystem or pathway that their identifiers have in BiGG, VMH, KEGG or MetaCyc, so a group may be only a fragment of its pathway.

reaction | equation | compartment | EC | gene rule | PMID
6PGALSZ: 6-phospho-beta-galactosidase | H2O + Lactose-6-phosphate => D-Glucose + D-Galactose 6-phosphate | cytosol | - | WP_010690355.1 | -
GAL6PI: Galactose-6-phosphate isomerase | D-Galactose 6-phosphate <=> D-Tagatose 6-phosphate | cytosol | - | - | -
GALT: Galactose 1 phosphate uridylyltransferase | Alpha-D-Galactose 1-phosphate + H+ + UTP <=> Diphosphate + UDPgalactose | cytosol | 2.7.7.64 | WP_010689100.1 or WP_056938448.1 | -
RAFGH: Raffinose galactohydrolase | H2O + Raffinose => D-Galactose + Sucrose | cytosol | 3.2.1.22 | WP_056938447.1 | -

Genes: WP_010690355.1, WP_010689100.1, WP_056938448.1, WP_056938447.1